Path2Models BMID000000141420: Streptomycin biosynthesis
Organism: Pseudonocardia dioxanivorans (strain ATCC 55486 / DSM 44775 / JCM 13855 / CB1190)
19 reactions and 17 genes.
The model assigns no subsystems; reactions are grouped by the KEGG pathway of their KEGG reaction, so a group may be only a fragment of its pathway. Arrows are two-way because the pipeline did not curate directions.

- H(+) + beta-D-glucose 6-phosphate(2-) + ADP <-> ATP + D-glucopyranose in the intracellular. ATP:D-glucose 6-phosphotransferase (EC 2.7.1.1, 2.7.1.2), encoded by Psed_2772 or Psed_4402. KEGG R00299.
- beta-D-glucose 6-phosphate(2-) <-> 1D-myo-inositol 3-phosphate(2-) in the intracellular. 1D-myo-inositol-3-phosphate lyase (isomerizing) (EC 5.5.1.4), encoded by Psed_6664 or MetaCyc_GHMF_6720_MONOMER. KEGG R07324.
- H2O + 1D-myo-inositol 3-phosphate(2-) <-> myo-inositol + phosphate in the intracellular. 1D-myo-Inositol 3-phosphate phosphohydrolase (EC 3.1.3.25), encoded by Psed_1252 or Psed_3052 or Psed_5574 or MetaCyc_GHMF_1276_MONOMER or MetaCyc_GHMF_5628_MONOMER. KEGG R01187.
- dTDP-4-dehydro-6-deoxy-L-mannose(2-) <-> dTDP-4-dehydro-6-deoxy-alpha-D-glucose in the intracellular. dTDP-4-dehydro-6-deoxy-D-glucose 3,5-epimerase (EC 5.1.3.13), encoded by Psed_1893 or MetaCyc_GHMF_1921_MONOMER. KEGG R06514.
- H2O + dTDP-4-dehydro-6-deoxy-alpha-D-glucose <-> dTDP-alpha-D-glucose in the intracellular. dTDPglucose 4,6-hydro-lyase (EC 4.2.1.46), encoded by Psed_0177 or MetaCyc_GHMF_180_MONOMER or MetaCyc_GHMF_1903_MONOMER. KEGG R06513.
- H(+) + diphosphate(3-) + dTDP-alpha-D-glucose <-> H(+) + dTTP(3-) + alpha-D-glucose 1-phosphate(2-) in the intracellular. dTTP:alpha-D-glucose-1-phosphate thymidylyltransferase (EC 2.7.7.24, 2.7.7.33), encoded by Psed_0176 or MetaCyc_GHMF_179_MONOMER. KEGG R02328.
- beta-D-glucose 6-phosphate(2-) <-> alpha-D-glucose 1-phosphate(2-) in the intracellular. alpha-D-Glucose 1-phosphate 1,6-phosphomutase (EC 5.4.2.2, 5.4.2.5), encoded by Psed_3647. KEGG R08639.
- H(+) + dTDP-4-dehydro-6-deoxy-L-mannose(2-) + NADPH <-> NADP(+) + dTDP-6-deoxy-beta-L-mannose in the intracellular. dTDP-6-deoxy-L-talose:NADP+ 4-oxidoreductase (EC 1.1.1.133, 1.1.1.134), no gene assigned. KEGG R02776, R02777.
- dTDP-6-deoxy-beta-L-mannose <-> dTDP-L-dihydrostreptose(2-) in the intracellular. R05516, no gene assigned. KEGG R05516.
- H(+) + dTDP + O-(1->4)-alpha-L-dihydrostreptosylstreptidine 6-phosphate zwitterion <-> streptidine 6-phosphate + dTDP-L-dihydrostreptose(2-) in the intracellular. dTDP-L-dihydrostreptose:streptidine-6-phosphate dihydrostreptosyltransferase (EC 2.4.2.27), no gene assigned. KEGG R04222.
- 1D-3-amino-1-guanidino-1,3-dideoxy-scyllo-inositol 6-phosphate + L-argininium(1+) <-> L-ornithinium(1+) + streptidine 6-phosphate in the intracellular. R05547, no gene assigned. KEGG R05547.
- L-ornithinium(1+) + 1-guanidino-1-deoxy-scyllo-inositol 4-phosphate(1-) <-> 1-ammonio-1-deoxy-scyllo-inositol 4-phosphate(1-) + L-argininium(1+) in the intracellular. L-Arginine:1-amino-1-deoxy-scyllo-inositol-4-phosphate amindinotransferase (EC 2.1.4.2), no gene assigned. KEGG R03477.
- H(+) + 1-ammonio-1-deoxy-scyllo-inositol 4-phosphate(1-) + ADP <-> 1-ammonio-1-deoxy-scyllo-inositol + ATP in the intracellular. ATP:1-amino-1-deoxy-scyllo-inositol 4-phosphotransferase (EC 2.7.1.65), no gene assigned. KEGG R03384.
- H(+) + 1D-3-amino-1-guanidino-1,3-dideoxy-scyllo-inositol 6-phosphate + ADP <-> ATP + 1D-3-ammmonio-1-guanidiniumyl-1,3-dideoxy-scyllo-inositol(2+) in the intracellular. ATP:1D-1-guanidino-3-amino-1,3-dideoxy-scyllo-inositol 6-phosphotransferase (EC 2.7.1.-), no gene assigned. KEGG R08844.
- pyruvate + 1D-3-ammmonio-1-guanidiniumyl-1,3-dideoxy-scyllo-inositol(2+) <-> L-alanine zwitterion + 1D-1-guanidiniumyl-1-deoxy-3-dehydro-scyllo-inositol(1+) in the intracellular. 1D-1-Guanidino-3-amino-1,3-dideoxy-scyllo-inositol:pyruvate aminotransferase (EC 2.6.1.56), no gene assigned. KEGG R03502.
- 2 H(+) + 1D-1-guanidiniumyl-1-deoxy-3-dehydro-scyllo-inositol(1+) <-> 1-guanidiniumyl-1-deoxy-scyllo-inositol(1+) in the intracellular. R08843, no gene assigned. KEGG R08843.
- H2O + 1-guanidino-1-deoxy-scyllo-inositol 4-phosphate(1-) <-> 1-guanidiniumyl-1-deoxy-scyllo-inositol(1+) + phosphate in the intracellular. 1-Guanidino-1-deoxy-scyllo-inositol-4-phosphate 4-phosphohydrolase (EC 3.1.3.40), no gene assigned. KEGG R03496.
- H(+) + streptomycin 6-phosphate(1+) + ADP <-> streptomycin(3+) + ATP in the intracellular. ATP:streptomycin 6-phosphotransferase (EC 2.7.1.72), no gene assigned. KEGG R02225.
- H2O + streptomycin 6-phosphate(1+) <-> streptomycin(3+) + phosphate in the intracellular. Streptomycin-6-phosphate phosphohydrolase (EC 3.1.3.39), no gene assigned. KEGG R02228.